Pathway: Mismatch repair - Arthrobacter sp. YC-RL1
KEGG pathway ary03430
Organism: Arthrobacter sp. YC-RL1 (Prokaryotes > Bacteria > Actinomycetota > Arthrobacter)
Genes are placed on KEGG's reference pathway by orthology. The organism may not use every step.
Class: Genetic Information Processing > Replication and repair

DNA mismatch repair (MMR) is a highly conserved biological pathway that plays a key role in maintaining genomic stability. MMR corrects DNA mismatches generated during DNA replication, thereby preventing mutations from becoming permanent in dividing cells. MMR also suppresses homologous recombination and was recently shown to play a role in DNA damage signaling. Defects in MMR are associated with genome-wide instability, predisposition to certain types of cancer including HNPCC, resistance to certain chemotherapeutic agents, and abnormalities in meiosis and sterility in mammalian systems. The Escherichia coli MMR pathway has been extensively studied and is well characterized. In E. coli, the mismatch-activated MutS-MutL-ATP complex licenses MutH to incise the nearest unmethylated GATC sequence. UvrD and an exonuclease generate a gap. This gap is filled by pol III and DNA ligase. The GATC sites are then methylated by Dam. Several human MMR proteins have been identified based on their homology to E. coli MMR proteins. These include human homologs of MutS and MutL. Although E. coli MutS and MutL proteins are homodimers, human MutS and MutL homologs are heterodimers. The role of hemimethylated dGATC sites as a signal for strand discrimination is not conserved from E. coli to human. Human MMR is presumed to be nick-directed in vivo, and is thought to discriminate daughter and template strands using a strand-specific nick.

Genes:
  ATC04_06995: DNA helicase UvrD [K03657; EC 5.6.2.4]
  ATC04_07010: ATP-dependent DNA helicase [K03657; EC 5.6.2.4]
  ATC04_15230: ATP-dependent DNA helicase PcrA [K03657; EC 5.6.2.4]
  ATC04_17905: DNA helicase UvrD [K03657; EC 5.6.2.4]
  ATC04_06520: exodeoxyribonuclease VII large subunit [K03601; EC 3.1.11.6]
  ATC04_06515: exodeoxyribonuclease VII small subunit [K03602; EC 3.1.11.6]
  ATC04_00825: single-stranded DNA-binding protein [K03111]
  ATC04_05685: hypothetical protein [K03111]
  ATC04_08380: hypothetical protein [K03111]
  ATC04_18430: single-stranded DNA-binding protein [K03111]
  ATC04_07395: DNA polymerase III subunit alpha [K02337; EC 2.7.7.7]
  ATC04_00645: DNA polymerase III subunit beta [K02338; EC 2.7.7.7]
  ATC04_16440: hypothetical protein [K02343; EC 2.7.7.7]
  ATC04_09385: DNA polymerase III subunit delta [K02340; EC 2.7.7.7]
  ATC04_15520: DNA polymerase III subunit delta' [K02341; EC 2.7.7.7]
  ATC04_06980: DNA polymerase III subunit epsilon [K02342; EC 2.7.7.7]
  ATC04_08550: DNA polymerase III subunit epsilon [K02342; EC 2.7.7.7]
  ATC04_11600: exonuclease [K02342; EC 2.7.7.7]
  ATC04_13820: aromatic ring-opening dioxygenase LigA [K01972; EC 6.5.1.2]
